One subsystem of Model Exported from COBRA Toolbox (segrelab/Prochlorococcus_Model), a genome-scale metabolic model of Prochlorococcus marinus subsp. pastoris str. CCMP1986: 11 reactions and 10 genes.

- 2-Dehydro-3-deoxy-6-phospho-D-gluconate <=> Pyruvate + D-Glyceraldehyde 3-phosphate in the cytoplasm. KDPG aldolase, encoded by COBRAProtein90.
- Acetaldehyde + D-Glyceraldehyde 3-phosphate => 2-Deoxy-D-ribose 5-phosphate in the cytoplasm. 2-deoxy-D-ribose-5-phosphate acetaldehyde-lyase, encoded by COBRAProtein155.
- ADP + 2-Deoxy-D-ribose 5-phosphate => ATP + Deoxyribose in the cytoplasm. ribokinase, encoded by COBRAProtein366.
- D-Glyceraldehyde 3-phosphate + Sedoheptulose 7-phosphate <=> D-Fructose 6-phosphate + D-Erythrose 4-phosphate in the cytoplasm. sedoheptulose-7-phosphate:D-glyceraldehyde-3-phosphate glyceronetransferase, encoded by COBRAProtein198.
- ATP + D-Ribose <=> ADP + D-Ribose 5-phosphate in the cytoplasm. ATP:D-ribose 5-phosphotransferase, encoded by COBRAProtein366.
- ATP + D-Ribose 5-phosphate <=> AMP + 5-Phospho-alpha-D-ribose 1-diphosphate in the cytoplasm. ATP:D-ribose-5-phosphate diphosphotransferase, encoded by COBRAProtein378.
- alpha-D-Ribose 1-phosphate <=> D-Ribose 5-phosphate in the cytoplasm. D-Ribose 1,5-phosphomutase, encoded by COBRAProtein22 and COBRAProtein112.
- NADP+ + D-Glucose 6-phosphate <=> NADPH + H+ + D-Glucono-1_5-lactone 6-phosphate in the cytoplasm. beta-D-Glucose-6-phosphate:NADP+ 1-oxoreductase, encoded by COBRAProtein376 and COBRAProtein285.
- H2O + D-Glucono-1_5-lactone 6-phosphate => 6-Phospho-D-gluconate in the cytoplasm. 6-Phospho-D-glucono-1,5-lactone lactonohydrolase, encoded by COBRAProtein285.
- NADP+ + 6-Phospho-D-gluconate => NADPH + CO2 + H+ + D-Ribulose 5-phosphate in the cytoplasm. 6-phospho-D-gluconate:NADP+ 2-oxidoreductase, encoded by COBRAProtein284.
- Orthophosphate + alpha-D-Ribose 1-phosphate <=> H2O + D-Ribose 1,5-bisphosphate in the cytoplasm. Ribose 1-phosphokinase, no gene assigned.

Subsystem: Pentose phosphate pathway